One subsystem of EMBL GEMs Campylobacter gracilis ATCC 33236, a genome-scale metabolic model of Campylobacter gracilis ATCC 33236: 15 reactions and 13 genes.
The model file names no subsystems; reactions are grouped by the subsystem or pathway that their identifiers have in BiGG, VMH, KEGG or MetaCyc, so a group may be only a fragment of its pathway.

- 4-Aminobutanoate + 2-Oxoglutarate -> L-Glutamate + Succinic semialdehyde in the cytosol. 4-aminobutyrate transaminase (EC 2.6.1.19), encoded by WP_005871949.1.
- Acetyl-CoA + L-Glutamate -> N-Acetyl-L-glutamate + Coenzyme A + H+ in the cytosol. N-acetylglutamate synthase (EC 2.3.1.1), encoded by WP_005873126.1 or WP_081451695.1.
- N-Acetyl-L-glutamate + ATP -> N-Acetyl-L-glutamyl 5-phosphate + ADP in the cytosol. Acetylglutamate kinase (EC 2.7.2.8), encoded by WP_005871853.1.
- N-Acetyl-L-glutamate 5-semialdehyde + Nicotinamide adenine dinucleotide phosphate + Phosphate <-> N-Acetyl-L-glutamyl 5-phosphate + H+ + Nicotinamide adenine dinucleotide phosphate - reduced in the cytosol. N-acetyl-g-glutamyl-phosphate reductase (EC 1.2.1.38), encoded by WP_040303430.1.
- N2-Acetyl-L-ornithine + 2-Oxoglutarate <-> N-Acetyl-L-glutamate 5-semialdehyde + L-Glutamate in the cytosol. Acetylornithine transaminase (EC 2.6.1.11), encoded by WP_005871949.1.
- 2 ATP + L-Glutamine + H2O + Bicarbonate -> 2 ADP + Carbamoyl phosphate + L-Glutamate + 2 H+ + Phosphate in the cytosol. Carbamoyl-phosphate synthase (glutamine-hydrolysing) (EC 6.3.5.5), encoded by WP_005869683.1 and WP_005869814.1.
- Carbamoyl phosphate + Ornithine <-> L-Citrulline + H+ + Phosphate in the cytosol. Ornithine carbamoyltransferase (EC 2.1.3.3), encoded by WP_005872650.1.
- L-Aspartate + ATP + L-Citrulline -> AMP + N(omega)-(L-Arginino)succinate + H+ + Diphosphate in the cytosol. Argininosuccinate synthase (EC 6.3.4.5), encoded by WP_040303646.1.
- N(omega)-(L-Arginino)succinate <-> L-Arginine + Fumarate in the cytosol. Argininosuccinate lyase (EC 4.3.2.1), encoded by WP_040304040.1.
- L-Arginine + H+ -> Agmatine + CO2 in the cytosol. Arginine decarboxylase (EC 4.1.1.19), encoded by WP_005870332.1.
- 2-Oxoglutarate + Ornithine -> L-Glutamate + L-Glutamate 5-semialdehyde in the cytosol. Ornithine transaminase (EC 2.6.1.13), encoded by WP_005871949.1.
- L-Glutamate 5-semialdehyde -> 1-Pyrroline-5-carboxylate + H+ + H2O in the cytosol. L-glutamate 5-semialdehyde dehydratase (spontaneous), spontaneous (no gene).
- 1-Pyrroline-5-carboxylate + 2 H+ + Nicotinamide adenine dinucleotide phosphate - reduced -> Nicotinamide adenine dinucleotide phosphate + L-Proline in the cytosol. Pyrroline-5-carboxylate reductase (EC 1.5.1.2), encoded by WP_005871979.1.
- Glutathionylspermidine + H2O -> Reduced glutathione + Spermidine in the cytosol. Glutathionylspermidine amidase (EC 3.5.1.-, 3.5.1.78), encoded by WP_005872873.1.
- ATP + Reduced glutathione + Spermidine -> ADP + Glutathionylspermidine + H+ + Phosphate in the cytosol. Glutathionylspermidine synthetase (EC 6.3.1.8, 6.3.1.9), encoded by WP_005872873.1.

Subsystem: Arginine and proline metabolism